(-)-dehydrodiconiferyl alcohol degradation in an organism or community that the file does not name
Subsystem of Rectum.out.p_ctg.gfa.seq.fa.len.circular.fa.192 (ParkinsonLab/ChickenGIT_modeling), a genome-scale metabolic model of an organism or community that the file does not name. It holds 5 reactions and 2 genes.

1. Benzaldehyde:NAD+ oxidoreductase, EC 1.2.1.28
   H2O + NAD + Benzaldehyde <=> 2 H+ + NADH + Benzoate  (cytosol)
   Genes: Rectum_out_p_ctg_gfa_seq_fa_len_circular_154177_155604
   KEGG R01419, R01486; MetaNetX MNXR96365

2. Gentisate aldehyde:NAD+ oxidoreductase, EC 1.2.1.29
   H2O + NAD + Gentisate aldehyde <=> 2 H+ + NADH + Gentisate  (cytosol)
   Genes: Rectum_out_p_ctg_gfa_seq_fa_len_circular_154177_155604
   KEGG R02655; MetaNetX MNXR105348

3. 4-Hydroxyphenylacetaldehyde:NAD+ oxidoreductase, EC 1.2.1.29
   H2O + NAD + 4-Hydroxyphenylacetaldehyde <=> 2 H+ + NADH + 4-Hydroxyphenylacetate  (cytosol)
   Genes: Rectum_out_p_ctg_gfa_seq_fa_len_circular_154177_155604
   MetaNetX MNXR95004

4. 3,4-Dihydroxyphenylacetaldehyde:NAD+ oxidoreductase, EC 1.2.1.3, 1.1.1.70
   H2O + NAD + Protocatechuatealdehyde <=> 2 H+ + NADH + Homoprotocatechuate  (cytosol)
   Genes: Rectum_out_p_ctg_gfa_seq_fa_len_circular_154168_155586
   KEGG R03300; MetaNetX MNXR94831

5. p-cumic aldehyde:NAD+ oxidoreductase, EC 1.2.1.29
   H2O + NAD + Cuminaldehyde <=> 2 H+ + NADH + p-Cumate  (cytosol)
   Genes: Rectum_out_p_ctg_gfa_seq_fa_len_circular_154177_155604
   KEGG R05235; MetaNetX MNXR109411

Genes: Rectum_out_p_ctg_gfa_seq_fa_len_circular_154177_155604, Rectum_out_p_ctg_gfa_seq_fa_len_circular_154168_155586